One subsystem of Lactobacillus_reuteri_MM4_1A_ (opencobra/cobratoolbox), a genome-scale metabolic model of Limosilactobacillus reuteri MM4-1A: 3 reactions and 4 genes.

1. carbamate hydro-lyase
   2 H+ + Carbamate ⇌ CO2 + Ammonium  (cytosol)

2. Nitrate reductase (Ubiquinol-8)
   2 H+ [cytosol] + Ubiquinol-8 [cytosol] + Nitrate [cytosol] → H2O [cytosol] + 2 H+ [extracellular space] + Ubiquinone-8 [cytosol] + Nitrite [cytosol]
   Genes: 548485.3.peg.1773 and 548485.3.peg.1774 and 548485.3.peg.1775 and 548485.3.peg.1776

3. Nitrate reductase (Menaquinol-8)
   2 H+ [cytosol] + Menaquinol 8 [cytosol] + Nitrate [cytosol] → H2O [cytosol] + 2 H+ [extracellular space] + Menaquinone 8 [cytosol] + Nitrite [cytosol]
   Genes: 548485.3.peg.1773 and 548485.3.peg.1774 and 548485.3.peg.1775 and 548485.3.peg.1776

Genes: 548485.3.peg.1773, 548485.3.peg.1774, 548485.3.peg.1775, 548485.3.peg.1776

Subsystem: Nitrogen metabolism